Lactobacillus plantarum strain P31 (Tjmoutinho/Lactobacillus): Phosphonate and phosphinate metabolism
Organism: Lactiplantibacillus plantarum
3 reactions and 3 genes.
The model file names no subsystems; reactions are grouped by the subsystem or pathway that their identifiers have in BiGG, VMH, KEGG or MetaCyc, so a group may be only a fragment of its pathway.

reaction | equation | compartment | EC | gene rule | PMID
rxn02961_c: CTP:ethanolamine-phosphate cytidylyltransferase | CTP + Ciliatine <=> PPi + H+ + CMPciliatine | cytosol | 2.7.7.14 | 1590_._328_._peg_._527 | -
rxn02900_c: (2-Aminoethyl)phosphonate:pyruvate aminotransferase | Pyruvate + Ciliatine <=> L-Alanine + Phosphonoacetaldehyde | cytosol | 2.6.1.37 | 1590_._328_._peg_._2373 | -
rxn00537_c: 2-Phosphonoacetaldehyde phosphonohydrolase | H2O + Phosphonoacetaldehyde => Phosphate + H+ + Acetaldehyde | cytosol | 3.11.1.1 | 1590_._328_._peg_._2374 | -

Genes: 1590_._328_._peg_._527, 1590_._328_._peg_._2374, 1590_._328_._peg_._2373